Sulfur metabolism in Helicobacter pylori UM032
Subsystem of 1311573.5 (emmamglass/PATHGENN), a genome-scale metabolic model of Helicobacter pylori UM032. It holds 3 reactions and 3 genes.
The model file names no subsystems; reactions are grouped by the subsystem or pathway that their identifiers have in BiGG, VMH, KEGG or MetaCyc, so a group may be only a fragment of its pathway.
Identifiers like this:HZT40_13055 are KEGG genes, often of other species, which seem to stand in for this genome's matching genes.

reaction | equation | compartment | EC | gene rule | PMID
dimethyl sulfide:menaquinone oxidoreductase | Methyl sulfide + mql7 + H2O <=> DMSO + Menaquinol | cytosol | 1.8.5.3 | this:HZT40_13055 or baci:B1NLA3E_19170 | -
3'-Phospho-5'-Adenylyl Sulfate 3'-Phosphohydrolase | H2O + 3-phosphoadenylylsulfate => Phosphate + APS | cytosol | 3.1.3.7 | capn:CBG49_08815 | -
L-Homocysteine Hydrogen-Sulfide-Lyase (Deaminating; 2-Oxobutanoate-Forming) | H2O + Homocysteine => NH3 + H+ + 2-Oxobutyrate + H2S | cytosol | 4.4.1.2 | - | -